Pyrimidine metabolism in Ehrlichia chaffeensis str. Heartland
Subsystem of 1249651.3 (emmamglass/PATHGENN), a genome-scale metabolic model of Ehrlichia chaffeensis str. Heartland. It holds 31 reactions and 23 genes.
The model file names no subsystems; reactions are grouped by the subsystem or pathway that their identifiers have in BiGG, VMH, KEGG or MetaCyc, so a group may be only a fragment of its pathway.
Identifiers like ech:ECH_1117 are KEGG genes, often of other species, which seem to stand in for this genome's matching genes.

reaction | equation | compartment | EC | gene rule | PMID
ATP:UDP phosphotransferase | UDP + ATP <-> UTP + ADP | cytosol | 2.7.4.6 | ech:ECH_1117 | -
CTP aminohydrolase | H2O + CTP + H+ <-> NH3 + UTP | cytosol | 3.5.4.13 | ech:ECH_0296 | -
CTP synthase | H2O + ATP + L-Glutamine + UTP -> ADP + Phosphate + L-Glutamate + CTP + 2 H+ | cytosol | 6.3.4.2 | ech:ECH_0171 | -
ATP:CDP phosphotransferase | CDP + ATP <-> ADP + CTP | cytosol | 2.7.4.6 | ech:ECH_1117 | -
Utp:Ammonia Ligase (Adp-Forming) | ATP + NH3 + UTP -> ADP + Phosphate + CTP + 2 H+ | cytosol | 6.3.4.2 | ech:ECH_0171 | -
Atp:2'-Deoxy-5-Hydroxymethylcytidine-5'-Diphosphate Phosphotransferase | 2'-Deoxy-5-hydroxymethylcytidine-5'-diphosphate + ATP <-> 2'-Deoxy-5-hydroxymethylcytidine-5'-triphosphate + ADP | cytosol | 2.7.4.6 | ech:ECH_1117 | -
CARBPSYN-RXN | H2CO3 + H2O + 2 ATP + L-Glutamine -> Carbamoylphosphate + 2 ADP + Phosphate + L-Glutamate + 2 H+ | cytosol | 6.3.5.5 | echa:ECHHL_0438 or haxi:HAALTHF_04080n or ech:ECH_0378 | -
ASPCARBTRANS-RXN | L-Aspartate + Carbamoylphosphate -> N-Carbamoyl-L-aspartate + Phosphate + H+ | cytosol | 2.1.3.2 | ech:ECH_0621 | -
Dihydroorotase | H+ + N-Carbamoyl-L-aspartate <-> H2O + S-Dihydroorotate | cytosol | 3.5.2.3 | ech:ECH_0373 | -
(S)-dihydroorotate:quinone oxidoreductase | S-Dihydroorotate + Chinone <-> Quinol + Orotate | cytosol | 1.3.5.2 | ech:ECH_0940 | -
OPRT | Orotidylic acid + PPi + H+ <-> PRPP + Orotate | cytosol | 2.4.2.10 | ech:ECH_1108 | -
5'-Nucleotidase (Dcmp) | dCMP + H2O -> Deoxycytidine + Phosphate | cytosol | 3.1.3.-, 3.1.3.5 | ech:ECH_0791 | -
Cytidine-5'-Monophosphate Phosphohydrolase | CMP + H2O -> Cytidine + Phosphate | cytosol | 3.1.3.5, 3.1.3.91 | ech:ECH_0791 | -
ODCase | H+ + Orotidylic acid -> CO2 + UMP | cytosol | 4.1.1.23 | ech:ECH_0792 | -
Ump Kinase | UMP + ATP + H+ <-> ADP + UDP | cytosol | 2.7.4.14, 2.7.4.22, 2.7.4.4 | ech:ECH_0266 or ech:ECH_0403 | -
Rxnqt-4150 | H2O + UMP -> Uridine + Phosphate | cytosol | 3.1.3.5 | ech:ECH_0791 | -
Cytidylate Kinase | ATP + CMP + H+ <-> ADP + CDP | cytosol | 2.7.4.14, 2.7.4.25 | ech:ECH_0403 | -
2'-Deoxycytidine diphosphate:oxidized-thioredoxin 2'-oxidoreductase | CDP + trdrd <-> H2O + dCDP + trdox | cytosol | 1.17.4.1 | ech:ECH_0766 or ech:ECH_0459 | -
Dcdp Phosphotransferase | dCDP + ATP <-> dCTP + ADP | cytosol | 2.7.4.6 | ech:ECH_1117 | -
Dctp Deaminase | H2O + H+ + dCTP <-> NH3 + dUTP | cytosol | 3.5.4.13 | ech:ECH_0296 | -
Dudp Phosphotransferase | dUDP + ATP <-> dUTP + ADP | cytosol | 2.7.4.6 | ech:ECH_1117 | -
Dutp Pyrophosphatase | H2O + dUTP -> PPi + 2 H+ + dUMP | cytosol | 3.6.1.19, 3.6.1.23 | ech:ECH_0501 | -
5'-Nucleotidase (Dump) | dUMP + H2O -> Deoxyuridine + Phosphate | cytosol | 3.1.3.5 | ech:ECH_0791 | -
ATP:dUMP phosphotransferase | ATP + H+ + dUMP <-> ADP + dUDP | cytosol | 2.7.4.4, 2.7.4.9 | ech:ECH_0229 | -
2'-Deoxyuridine 5'-diphosphate:oxidized-thioredoxin | UDP + trdrd <-> H2O + dUDP + trdox | cytosol | 1.17.4.1 | ech:ECH_0766 or ech:ECH_0459 | -
Thioredoxin Reductase (Nadph) | trdox + NADPH + H+ <-> trdrd + NADP | cytosol | 1.6.4.5, 1.8.1.9 | sali:L593_11230 or mkn:MKAN_27165 or ech:ECH_0735 or ech:ECH_0649 | -
5,10-Methylenetetrahydrofolate,Nadph:Dump C-Methyltransferase | FADH2 + 5-10-Methylenetetrahydrofolate + dUMP <-> FAD + Tetrahydrofolate + dTMP | cytosol | 2.1.1.148 | echa:ECHHL_0266 | -
5'-nucleotidase (dTMP) | dTMP + H2O -> Thymidine + Phosphate | cytosol | 3.1.3.35, 3.1.3.5 | ech:ECH_0791 | -
Thymidylate Kinase | ATP + H+ + dTMP <-> ADP + dTDP | cytosol | 2.7.4.12, 2.7.4.13, 2.7.4.9 | ech:ECH_0229 | -
Dtdp Phosphotransferase | dTDP + ATP <-> TTP + ADP | cytosol | 2.7.4.6 | ech:ECH_1117 | -
Cytidylate Kinase | ATP + H+ + dCMP <-> ADP + dCDP | cytosol | 2.7.4.14, 2.7.4.25 | ech:ECH_0403 | -

Genes: ech:ECH_1117, ech:ECH_0266, ech:ECH_0403, echa:ECHHL_0438, haxi:HAALTHF_04080n, ech:ECH_0378, ech:ECH_1108, sali:L593_11230, mkn:MKAN_27165, ech:ECH_0735, ech:ECH_0649, ech:ECH_0791, ech:ECH_0940, ech:ECH_0621, ech:ECH_0373, ech:ECH_0792, ech:ECH_0766, ech:ECH_0459, ech:ECH_0229, ech:ECH_0501, ech:ECH_0296, echa:ECHHL_0266, ech:ECH_0171